Phenylalanine metabolism in Bacillus anthracis str. H9401
Subsystem of Path2Models BMID000000142442, a genome-scale metabolic model of Bacillus anthracis str. H9401. It holds 12 reactions and 15 genes.
The model assigns no subsystems; reactions are grouped by the KEGG pathway of their KEGG reaction, so a group may be only a fragment of its pathway. Arrows are two-way because the pipeline did not curate directions.

1. Phenylpyruvate:oxygen oxidoreductase (hydroxylating,decarboxylating), EC 1.13.11.27
   CO(2) + (2-hydroxyphenyl)acetate ⇌ keto-phenylpyruvate + dioxygen  (intracellular)
   Genes: H9401_0227
   KEGG R01372

2. Phenethylamine:oxygen oxidoreductase (deaminating), EC 1.4.3.21, 1.4.3.22, 1.4.3.4, 1.4.3.6
   H2O + dioxygen + phenylethylamine ⇌ NH4(+) + hydrogen peroxide + phenylacetaldehyde  (intracellular)
   Genes: H9401_1822 or H9401_1917
   KEGG R02613

3. D-phenylalanine:acceptor oxidoreductase (deaminating), EC 1.4.99.1
   H2O + D-phenylalanine zwitterion + an oxidized electron acceptor ⇌ NH4(+) + keto-phenylpyruvate + AH2  (intracellular)
   Genes: H9401_2586
   KEGG R01374

4. 2-phenylacetamide amidohydrolase, EC 3.5.1.4
   H(+) + H2O + 2-phenylacetamide ⇌ H(+) + NH4(+) + phenylacetate  (intracellular)
   Genes: H9401_1819 or H9401_1966 or H9401_2471
   KEGG R02540

5. L-phenylalanine:NAD+ oxidoreductase (deaminating), EC 1.4.1.20, 1.4.1.9
   H2O + NAD(+) + L-phenylalanine ⇌ H(+) + NADH(2-) + NH4(+) + keto-phenylpyruvate  (intracellular)
   Genes: H9401_1448 or H9401_1475 or H9401_2819
   KEGG R00688

6. (S)-3-hydroxyacyl-CoA:NAD+ oxidoreductase, EC 1.1.1.157, 1.1.1.35
   H(+) + NADH(2-) + 3-oxoadipyl-CoA(5-) ⇌ 3-hydroxyadipyl-CoA + NAD(+)  (intracellular)
   Genes: H9401_5329
   KEGG R06941

7. acetaldehyde:NAD+ oxidoreductase (CoA-acetylating), EC 1.2.1.10
   H(+) + NADH(2-) + acetyl-CoA(4-) ⇌ CoA + acetaldehyde + NAD(+)  (intracellular)
   Genes: H9401_4388
   KEGG R00228

8. L-Phenylalanine:oxygen oxidoreductase (deaminating), EC 1.4.3.2
   H2O + dioxygen + L-phenylalanine ⇌ NH4(+) + keto-phenylpyruvate + hydrogen peroxide  (intracellular)
   Genes: H9401_1448 or H9401_1475 or H9401_2819
   KEGG R00689

9. L-Phenylalanine:2-oxoglutarate aminotransferase, EC 2.6.1.1, 2.6.1.24, 2.6.1.42, 2.6.1.5, 2.6.1.57, 2.6.1.58, 2.6.1.60, 2.6.1.7, 2.6.1.9
   2-oxoglutarate + L-phenylalanine ⇌ keto-phenylpyruvate + L-glutamate  (intracellular)
   Genes: H9401_1448 or H9401_2819 or H9401_1475
   KEGG R00694

10. D-Phenylalanine:2-oxoglutarate aminotransferase, EC 2.6.1.21
   2-oxoglutarate + D-phenylalanine zwitterion ⇌ keto-phenylpyruvate + D-glutamate  (intracellular)
   Genes: H9401_2141 or H9401_5215
   KEGG R01582

11. L-phenylalanine:pyruvate aminotransferase, EC 2.6.1.58
   pyruvate + L-phenylalanine ⇌ keto-phenylpyruvate + L-alanine zwitterion  (intracellular)
   Genes: H9401_1448 or H9401_1475 or H9401_2819
   KEGG R00692

12. L-Phenylalanine,tetrahydrobiopterin:oxygen oxidoreductase (4-hydroxylating), EC 1.14.16.1
   5,6,7,8-tetrahydrobiopterin + dioxygen + L-phenylalanine ⇌ H2O + D-erythro-7,8-dihydrobiopterin + L-tyrosine zwitterion  (intracellular)
   Genes: H9401_4374
   KEGG R01795

Genes: H9401_1822, H9401_1917, H9401_0227, H9401_1448, H9401_2819, H9401_1475, H9401_2141, H9401_5215, H9401_2586, H9401_1819, H9401_1966, H9401_2471, H9401_4374, H9401_5329, H9401_4388